L-ascorbate biosynthesis VI (engineered pathway) in an organism or community that the file does not name
Subsystem of 4_gapfilling_aucome (AuReMe/MeneVal), a genome-scale metabolic model of an organism or community that the file does not name. It holds 4 reactions and 6 genes.

1. 2,5-diketo-D-gluconic acid reductase A
   2-keto-D-gluconate + NADP+ ⇌ H+ + NADPH + 2,5-didehydro-D-gluconate  (cytosol)
   Genes: (c3746) or (c0244) or (c0414) or (c0417)

2. 2-dehydro-L-idonate:NADP+ 5-oxidoreductase
   NADPH + 2,5-didehydro-D-gluconate + H+ → NADP+ + 2-keto-L-gulonate  (cytosol)
   Genes: (c3746) or (c0244)

3. D-Glucono-1,5-lactone lactonohydrolase
   D-glucono-1,5-lactone + H2O → H+ + D-gluconate  (cytosol)

4. Glucose dehydrogenase
   a ubiquinone [cytosol] + D-glucopyranose [extracellular] → an ubiquinol [cytosol] + D-glucono-1,5-lactone [extracellular]
   Genes: (c0922) or (c0153)